One subsystem of Gut microbiome atlas model msp_0236, a genome-scale metabolic model of [Eubacterium] ventriosum (metagenomic species pangenome msp_0236): 3 reactions.
The model file names no subsystems; reactions are grouped by the subsystem or pathway that their identifiers have in BiGG, VMH, KEGG or MetaCyc, so a group may be only a fragment of its pathway.

- L-Lysine + H+ => CO2 + Cadaverine in the cytosol. L-Lysine carboxy-lyase (EC 4.1.1.18), no gene assigned.
- Butyryl-CoA + Acetoacetate <=> Butyrate + Acetoacetyl-CoA in the cytosol. Butanoyl-CoA:acetoacetate CoA-transferase (EC 2.8.3.9), no gene assigned.
- Glycine + 4-Trimethylammoniobutanal <=> 3-Hydroxy-N6,N6,N6-trimethyl-L-lysine in the cytosol. 5,10-Methylenetetrahydrofolate:glycine hydroxymethyltransferase (EC 2.1.2.1, 4.1.2.-), no gene assigned.

Subsystem: Lysine degradation